One subsystem of panAcinetobacter (opencobra/cobratoolbox), a genome-scale metabolic model of an organism or community that the file does not name: 27 reactions and 37 genes.

- trans-Cinnamate + H+ + NADH + O2 → cis-3-(3-carboxyethenyl)-3,5-cyclohexadiene-1,2-diol + NAD+ in the cytosol. Cinnamate dioxygenase (EC 1.14.12.19), encoded by g.31202.CDS.1829 or g.31202.CDS.1525.
- cis-3-(3-carboxyethenyl)-3,5-cyclohexadiene-1,2-diol + NAD+ → 2,3-dihydroxicinnamic acid + H+ + NADH in the cytosol. 2,3-dihydroxycinnamate dehydrogenase (EC 1.3.1.87), encoded by g.31202.CDS.1779.
- 2,3-dihydroxicinnamic acid + O2 → H+ + 2-hydroxy-6-ketononatrienedioate in the cytosol. 2,3-dihydroxycinnamate 1,2-dioxygenase (EC 1.13.11.16), encoded by g.31202.CDS.1850.
- D-Erythrose 4-phosphate + H2O + Phosphoenolpyruvate → 2-Dehydro-3-deoxy-D-arabino-heptonate 7-phosphate + phosphate in the cytosol. 3-deoxy-D-arabino-heptulosonate 7-phosphate synthetase (EC 2.5.1.54), encoded by (g.1744.peg.576 or g.1744.peg.1793) and unknown genes.
- 2-Dehydro-3-deoxy-D-arabino-heptonate 7-phosphate → 3-Dehydroquinate + phosphate in the cytosol. 3-dehydroquinate synthase (EC 4.2.3.4), encoded by g.1744.peg.2154.
- 3-Dehydroquinate → 3-Dehydroshikimate + H2O in the cytosol. 3-dehydroquinate dehydratase, irreversible (EC 4.2.1.10), encoded by g.1744.peg.1326 or g.1744.peg.1838.
- 3-Dehydroshikimate → Protocatechuate + H2O in the cytosol. 3-Dehydroshikimate hydro-lyase (EC 4.2.1.118), encoded by g.1744.peg.1780 or g.1744.peg.724.
- 3-Dehydroshikimate + H+ + NADPH ⇌ NADP+ + Shikimate in the cytosol. shikimate dehydrogenase (EC 1.1.1.25, 1.1.1.282), encoded by g.1744.peg.2903.
- ATP + Shikimate → ADP + H+ + Shikimate 5-phosphate in the cytosol. shikimate kinase (EC 2.7.1.71), encoded by 480119.5.peg.3502.
- Phosphoenolpyruvate + Shikimate 5-phosphate ⇌ 5-O-(1-Carboxyvinyl)-3-phosphoshikimate + phosphate in the cytosol. 3-phosphoshikimate 1-carboxyvinyltransferase (EC 2.5.1.19), encoded by 480119.5.peg.2541.
- 5-O-(1-Carboxyvinyl)-3-phosphoshikimate → chorismate + phosphate in the cytosol. chorismate synthase (EC 4.2.3.5), encoded by 480119.5.peg.1870.
- chorismate → Prephenate in the cytosol. chorismate mutase (EC 5.4.99.5), encoded by 480119.5.peg.2542.
- L-Arogenate + Oxaloacetate ⇌ L-aspartate + Prephenate in the cytosol. L-arogenate:2-oxoglutarate aminotransferase, encoded by 480119.5.peg.124 or 480119.5.peg.1604 or 480119.5.peg.1652 or 480119.5.peg.2263 or 480119.5.peg.242 or 480119.5.peg.2562 or 480119.5.peg.2847 or 480119.5.peg.3677 or 480119.5.peg.3745 or 480119.5.peg.719.
- H+ + Prephenate → CO2 + H2O + keto-phenylpyruvate in the cytosol. prephenate dehydratase (EC 4.2.1.51, 4.2.1.91), encoded by 480119.5.peg.2542.
- 2-Oxoglutarate + L-phenylalanine ⇌ L-glutamate + keto-phenylpyruvate in the cytosol. Phenylalanine Transaminase (EC 2.6.1.1, 2.6.1.5, 2.6.1.57), encoded by g.1744.peg.399 or (unknown gene and g.1744.peg.3237).
- O2 + keto-phenylpyruvate → 2-Hydroxyphenylacetate + CO2 in the cytosol. Phenylpyruvate:Oxygen Oxidoreductase (Hydroxylating, Decarboxylating) (EC 1.13.11.27), encoded by g.1744.peg.3660 or g.1744.peg.3660.
- H2O + 2-Oxopent-4-enoate → 4-Hydroxy-2-oxopentanoate in the cytosol. 2-oxopent-4-enoate hydratase (EC 4.2.1.80), encoded by g.31202.CDS.1376.
- 4-Hydroxy-2-oxopentanoate → Acetaldehyde + Pyruvate in the cytosol. 4-hydroxy-2-oxopentanoate aldolase (EC 4.1.2, 4.1.2.n4, 4.1.3.39), encoded by g.31202.CDS.1168 or g.31202.CDS.1168.
- H+ + L-phenylalanine → CO2 + 2-phenylethanamine in the cytosol. L-Phenylalanine Carboxy-Lyase (EC 4.1.1.28, 4.1.1.53), encoded by g.1744.peg.3361.
- H+ + NADH + O2 + Phenylpropanoate → cis-3-(3-carboxyethyl)-3,5-cyclohexadiene-1,2-diol + NAD+ in the cytosol. Phenylpropanoate Dioxygenase (EC 1.14.12.19), encoded by g.31202.CDS.1829 or g.31202.CDS.1525 or (g.31202.CDS.1153 and unknown gene).
- cis-3-(3-carboxyethyl)-3,5-cyclohexadiene-1,2-diol + NAD+ → 3-(2,3-Dihydroxyphenyl)propanoate + H+ + NADH in the cytosol. 2,3-dihydroxyphenylpropionate dehydrogenase (EC 1.3.1.87), encoded by g.31202.CDS.1779.
- 3-(2,3-Dihydroxyphenyl)propanoate + O2 → H+ + 2-Hydroxy-6-oxonona-2,4-diene-1,9-dioate in the cytosol. 2,3-dihydroxypheylpropionate 1,2-dioxygenase (EC 1.13.11.16), encoded by g.31202.CDS.1850.
- Pyrroloquinoline-quinone + Quinate → 3-Dehydroquinate + Reduced pyrroloquinoline-quinone in the cytosol. Quinate:pyrroloquinoline-quinone 5-oxidoreductase (EC 1.1.5.8, 1.1.99.25), encoded by g.1744.peg.1962.
- H2O + NAD+ + phenylacetaldehyde → 2 H+ + NADH + phenylacetate in the cytosol. Phenylacetaldehyde:NAD+ Oxidoreductase Phenylalanine Metabolism Styrene Degradation, encoded by g.1744.peg.1027.
- ATP + CoA + phenylacetate → AMP + phenylacetyl-CoA(4-) + Diphosphate in the cytosol. Phenylacetate Coenzyme A Ligase (EC 6.2.1.30), encoded by g.1744.peg.313 or g.1744.peg.463.
- H2O + O2 + phenylacetyl-CoA(4-) → cis-dihydrodiol derivative of phenylacetyl-CoA in the cytosol. predicted multicomponent oxygenase/reductase subunit for phenylacetic acid degradation, no gene assigned.
- CoA + cis-dihydrodiol derivative of phenylacetyl-CoA + H2O → Acetyl-CoA + 3-hydroxyadipyl-CoA in the cytosol. Beta-ketoadipyl-CoA thiolase, no gene assigned.

Subsystem: Phenylalanine metabolism